Fructose and mannose metabolism in Acinetobacter baumannii AB TG2018
Subsystem of AGORA2 Acinetobacter baumannii AB TG2018, a genome-scale metabolic model of Acinetobacter baumannii AB TG2018, version 2.01. It holds 3 reactions and 4 genes.

- D-Fructose 1-phosphate <-> Dihydroxyacetone phosphate + D-Glyceraldehyde in the cytosol. D-Fructose 1-Phosphate D-Glyceraldehyde-3-Phosphate-Lyase (EC 4.1.2.13), encoded by B771_RS0114295.
- D-Mannose 1-phosphate <-> D-Mannose 6-phosphate in the cytosol. Phosphomannomutase (EC 5.4.2.8), encoded by B771_RS0117660 or B771_RS0100105.
- D-Mannose 6-phosphate <-> D-Fructose 6-phosphate in the cytosol. Mannose-6-Phosphate Isomerase (EC 5.3.1.8), encoded by B771_RS0115750.